One subsystem of miBC2022_Adlercreutzia_murintestinalis_DSM112345-draft (thh32/MiMiC2), a genome-scale metabolic model of an organism or community that the file does not name: 3 reactions and 1 gene.

- NADP + 5-10-Methylenetetrahydrofolate <-> NADPH + 5-10-Methenyltetrahydrofolate in the cytosol. 5,10-methylenetetrahydrofolate:NADP+ oxidoreductase (EC 1.5.1.5), encoded by NODE_2_length_128759_cov_15.094683_68011_68853.
- H2O + 5-10-Methenyltetrahydrofolate <-> H+ + 10-Formyltetrahydrofolate in the cytosol. 5,10-Methenyltetrahydrofolate 5-hydrolase(decyclizing) (EC 3.5.4.9), encoded by NODE_2_length_128759_cov_15.094683_68011_68853.
- 5-Methyltetrahydropteroyltri-L-glutamate + Selenohomocysteine <-> Tetrahydropteroyltri-L-glutamate + Selenomethionine in the cytosol. 5-methyltetrahydropteroyltri-L-glutamate:L-selenohomocysteine Se-methyltransferase (EC 2.1.1.14), no gene assigned.

Subsystem: N10-formyl-tetrahydrofolate biosynthesis